One subsystem of 1008457.3 (emmamglass/ProbioticsAndWomensHealth), a genome-scale metabolic model of Myroides injenensis M09-0166: 3 reactions and 1 gene.
The model file names no subsystems; reactions are grouped by the subsystem or pathway that their identifiers have in BiGG, VMH, KEGG or MetaCyc, so a group may be only a fragment of its pathway.
Gene identifiers with a prefix, such as mpw:MPR_1455, appear to be sequence matches in KEGG and can belong to other species.

1. rxn07689, EC 2.3.1.16
   (+)-7-Isojasmonic acid CoA + Acetyl-CoA ⇌ 3-Oxo-OPC4-CoA + CoA  (cytosol)
   Genes: mpw:MPR_1455

2. rxn07681, EC 2.3.1.16
   OPC6-CoA + Acetyl-CoA ⇌ 3-Oxo-OPC8-CoA + CoA  (cytosol)
   Genes: mpw:MPR_1455

3. rxn07685, EC 2.3.1.16
   OPC4-CoA + Acetyl-CoA ⇌ 3-Oxo-OPC6-CoA + CoA  (cytosol)
   Genes: mpw:MPR_1455

Subsystem: alpha-Linolenic acid metabolism